Triacylglycerol Metabolism TG(10:0/16:0/16:0) (SMP0006753, PW007611)

Organism: Saccharomyces cerevisiae
Category: Metabolite Pathway / Metabolic

Description
A triglyceride (TG, triacylglycerol, TAG, or triacylglyceride) is an ester derived from glycerol and three fatty acids. The biosynthesis of triacylglycerol is localized to the endoplasmic reticulum membrane and starts with glycerol 3-phosphate reacting with acyl-CoA through a glycerol-3-phosphate O-acyltransferase resulting in the release of lysophosphatidic acid (LPA). This, in turn, reacts with an acyl-CoA through a lipase complex resulting in the release of CoA and phosphatidic acid. Phosphatidic acid reacts with water through a phosphatidic acid phosphohydrolase 1 resulting in the release of a phosphate and a diacylglycerol. This reaction can be reversed through a CTP-dependent diacylglycerol kinase. The diacylglycerol reacts in the endoplasmic reticulum with an acyl-CoA through a diacylglycerol O-acyltransferase resulting in the release of coenzyme A and a triacylglycerol. Triacylglycerol metabolism begins with a reaction with water through lipase resulting in the release of a fatty acid, hydrogen ion, and a diacylglycerol. Diacylglycerol then reacts with a lipase 3 resulting in the release of a fatty acid and a monoacylglycerol. Monoacylglycerol reacts with monoglyceride lipase resulting in the release of a fatty acid in glycerol.

Proteins
Lipase 3 (TGL3, P40308); Lipase 2 (TGL2, P54857); Lipase 5 (TGL5, Q12043); Lipase 4 (TGL4, P36165); Diacylglycerol O-acyltransferase 1 (DGA1, Q08650); Sterol esterase TGL1 (TGL1, P34163); Monoglyceride lipase (YJU3, P28321); Glycerol-3-phosphate O-acyltransferase 2 (GPT2, P36148); Glycerol-3-phosphate O-acyltransferase 1 (SCT1, P32784); acyl-CoA:lyso-phospholipid acyltransferase (ALE1, Q08548); Probable 1-acyl-sn-glycerol-3-phosphate acyltransferase (SLC1, P33333); Lysophosphatidic acid:oleoyl-CoA acyltransferase 1 (LOA1, Q06508); glycerol-3-phosphate O-acyltransferase / dihydroxyacetone phosphate acyltransferase (GPT2, P36148); CTP-dependent diacylglycerol kinase 1 (DGK1, Q12382); Phosphatidic acid phosphohydrolase 1 (PAH1, P32567)

Metabolites
CDP; Coenzyme A; Cytidine triphosphate; DG(10:0/16:0/0:0); Fatty Acid; Glycerol; Glycerol 3-phosphate; Hydrogen Ion; LPA(10:0/0:0); MG(16:0/0:0/0:0); PA(10:0/16:0); Palmitic acid; Phosphate; TG(10:0/16:0/16:0); Water; long-chain fatty acyl-CoA

Reactions
1. long-chain fatty acyl-CoA + Glycerol 3-phosphate => Coenzyme A + LPA(10:0/0:0); catalysed by Glycerol-3-phosphate O-acyltransferase (GPT2, SCT1); EC 2.3.1.15,2.3.1.42
2. LPA(10:0/0:0) + long-chain fatty acyl-CoA => Coenzyme A + PA(10:0/16:0); catalysed by oleoyl-CoA: lysophosphatidate acyltransferase (LOA1, ALE1, TGL4, SLC1, TGL5); EC 2.3.1.23,2.3.1.51
3. Water + PA(10:0/16:0) => DG(10:0/16:0/0:0) + Phosphate; catalysed by Phosphatidic acid phosphohydrolase 1 (PAH1); EC 3.1.3.4
4. DG(10:0/16:0/0:0) + Cytidine triphosphate => CDP + PA(10:0/16:0) + Hydrogen Ion; catalysed by CTP-dependent diacylglycerol kinase 1 (DGK1); EC 2.7.1.174
5. DG(10:0/16:0/0:0) + Water => Palmitic acid + Hydrogen Ion + MG(16:0/0:0/0:0); catalysed by Lipase 3 (TGL3); EC 3.1.1.3
6. Water + MG(16:0/0:0/0:0) => Glycerol + Palmitic acid + Hydrogen Ion; catalysed by Monoglyceride lipase (YJU3); EC 3.1.1.23
7. DG(10:0/16:0/0:0) + MG(16:0/0:0/0:0) => TG(10:0/16:0/16:0)
8. Water + TG(10:0/16:0/16:0) => DG(10:0/16:0/0:0) + Hydrogen Ion + Fatty Acid; catalysed by triacylglycerol lipase complex (TGL3, TGL4, TGL5, TGL1, TGL2); EC 3.1.1.13
9. DG(10:0/16:0/0:0) + long-chain fatty acyl-CoA => Coenzyme A + TG(10:0/16:0/16:0); catalysed by Diacylglycerol O-acyltransferase 1 (DGA1); EC 2.3.1.20,2.3.1.22
10. long-chain fatty acyl-CoA + Glycerol 3-phosphate => Coenzyme A + LPA(10:0/0:0); catalysed by glycerol-3-phosphate O-acyltransferase / dihydroxyacetone phosphate acyltransferase (GPT2); EC 2.3.1.15,2.3.1.42

References
PMID 10515935, PMID 16916618, PMID 16267052, PMID 11544256, PMID 8196765, PMID 24374639, PMID 7608137, PMID 1332308, PMID 9169874, PMID 8972579, PMID 8203164, PMID 8408076, PMID 9169867, PMID 9200815